Phosphatidylcholine Biosynthesis PC(20:3(5Z,8Z,11Z)/16:0) (SMP0014653, PW015524)

Organism: Homo sapiens
Category: Metabolic

Description
Phosphatidylcholines (PC) are a class of phospholipids that incorporate a phosphocholine headgroup into a diacylglycerol backbone. They are the most abundant phospholipid in eukaryotic cell membranes and has both structural and signalling roles. In eukaryotes, there exist two phosphatidylcholine biosynthesis pathways: the Kennedy pathway and the methylation pathway. The Kennedy pathway begins with the direct phosphorylation of free choline into phosphocholine followed by conversion into CDP-choline and subsequently phosphatidylcholine. It is the major synthesis route in animals. The methylation pathway involves the 3 successive methylations of phosphatidylethanolamine to form phosphatidylcholine. The first reaction of the Kennedy pathway involves the cytosol-localized enzyme choline/ethanolamine kinase catalyzing the conversion of choline into phosphocholine. Second, choline-phosphate cytidylyltransferase, localized to the endoplasmic reticulum membrane, catalyzes the conversion of phosphocholine to CDP-choline. Last, choline/ethanolaminephosphotransferase catalyzes phosphatidylcholine biosynthesis from CDP-choline. It requires either magnesium or manganese ions as cofactors. A parallel Kennedy pathway forms phosphatidylethanolamine from ethanolamine - the only difference being a different enzyme, ethanolamine-phosphate cytidylyltransferase, catalyzing the second step. Phosphatidylethanolamine is also synthesized from phosphatidylserine in the mitochondrial membrane by phosphatidylserine decarboxylase. Phosphatidylethanolamine funnels into the methylation pathway in which phosphatidylethanolamine N-methyltransferase (PEMT) then catalyzes three sequential N-methylation steps to convert phosphatidylethanolamine to phosphatidylcholine. PEMT uses S-adenosyl-L-methionine as a methyl donor.

Reactions
1. PS(20:3(5Z,8Z,11Z)/16:0) => PE(20:3(5Z,8Z,11Z)/16:0) + Carbon dioxide; catalysed by Phosphatidylserine decarboxylase proenzyme (PISD)
2. PE(20:3(5Z,8Z,11Z)/16:0) + S-Adenosylmethionine => PE-NMe(20:3(5Z,8Z,11Z)/16:0) + S-Adenosylhomocysteine; catalysed by Phosphatidylethanolamine N-methyltransferase (PEMT)
3. PE-NMe(20:3(5Z,8Z,11Z)/16:0) + S-Adenosylmethionine => S-Adenosylhomocysteine + PE-NMe2(20:3(5Z,8Z,11Z)/16:0); catalysed by Phosphatidylethanolamine N-methyltransferase (PEMT); EC 2.1.1.71
4. PE-NMe2(20:3(5Z,8Z,11Z)/16:0) + S-Adenosylmethionine => S-Adenosylhomocysteine + PC(20:3(5Z,8Z,11Z)/16:0); catalysed by Phosphatidylethanolamine N-methyltransferase (PEMT); EC 2.1.1.71
5. Ethanolamine + Adenosine triphosphate => Adenosine diphosphate + Hydrogen Ion + O-Phosphoethanolamine; catalysed by Choline kinase alpha (CHKA); EC 2.7.1.82
6. Cytidine triphosphate + O-Phosphoethanolamine => CDP-Ethanolamine + Pyrophosphate; catalysed by Ethanolamine-phosphate cytidylyltransferase (PCYT2); EC 2.7.7.14
7. DG(20:3(5Z,8Z,11Z)/16:0/0:0) + CDP-Ethanolamine => Cytidine monophosphate + PE(20:3(5Z,8Z,11Z)/16:0); catalysed by Choline/ethanolaminephosphotransferase 1 (CEPT1)
8. Choline + Adenosine triphosphate => Adenosine diphosphate + Phosphorylcholine; catalysed by Choline kinase alpha (CHKA)
9. Cytidine triphosphate + Phosphorylcholine => CDP-Choline + Pyrophosphate; catalysed by Choline-phosphate cytidylyltransferase A (PCYT1A); EC 2.7.7.15
10. DG(20:3(5Z,8Z,11Z)/16:0/0:0) + CDP-Choline => Cytidine monophosphate + PC(20:3(5Z,8Z,11Z)/16:0) + Hydrogen Ion; catalysed by Choline/ethanolaminephosphotransferase 1 (CEPT1)

Proteins
Phosphatidylethanolamine N-methyltransferase (PEMT, Q9UBM1); Phosphatidylserine decarboxylase proenzyme (PISD, Q9UG56); Ethanolamine-phosphate cytidylyltransferase (PCYT2, Q99447); Choline/ethanolaminephosphotransferase 1 (CEPT1, Q9Y6K0); Choline kinase alpha (CHKA, P35790); Choline-phosphate cytidylyltransferase A (PCYT1A, P49585)

Metabolites
Adenosine diphosphate; Adenosine triphosphate; CDP-Choline; CDP-Ethanolamine; Carbon dioxide; Choline; Cytidine monophosphate; Cytidine triphosphate; DG(20:3(5Z,8Z,11Z)/16:0/0:0); Ethanolamine; Hydrogen Ion; O-Phosphoethanolamine; PC(20:3(5Z,8Z,11Z)/16:0); PE(20:3(5Z,8Z,11Z)/16:0); PE-NMe(20:3(5Z,8Z,11Z)/16:0); PE-NMe2(20:3(5Z,8Z,11Z)/16:0); PS(20:3(5Z,8Z,11Z)/16:0); Phosphorylcholine; Pyrophosphate; S-Adenosylhomocysteine; S-Adenosylmethionine

References
PMID 19915674, PMID 22791820, PMID 10893425, PMID 24387990, PMID 24387991, PMID 7918629, PMID 9083101, PMID 14702039